# Proline Metabolism (PW394579)

Organism: Schlesneria paludicola DSM 18645
Category: Metabolic
Propagated by homology from PW000794

## Summary
The creation of L-proline in E. coli starts with L-glutamic acid being phosphorylated through an ATP driven glutamate 5-kinase resulting in a L-glutamic acid 5-phosphate. This compound is then reduced through an NADPH driven gamma glutamyl phosphate reductase resulting in the release of a phosphate, an NADP and a L-glutamic gamma-semialdehyde. L-glutamic gamma-semialdehyde is dehydrated spontaneously, resulting in a release of water,hydrogen ion and 1-Pyrroline-5-carboxylic acid. The latter compound is reduced by an NADPH driven pyrroline-5-carboxylate reductase which is then reduced to L-proline. L-proline works as a repressor of the pyrroline-5-carboxylate reductase enzyme and glutamate 5-kinase. Three genetic loci, proA, proB and proC control the biosynthesis of L-proline in E. coli.The pathway begins with a reaction that is catalyzed by γ-glutamyl kinase, which is encoded by proB. Next, NADPH-dependent reduction of γ-glutamyl phosphate to glutamate-5-semialdehyde, occurs through catalyzation by glutamate-5-semialdehyde dehydrogenase, encoded by proA. Following this, both enzymes join together in a multimeric bi-functional enzyme complex called γ-glutamyl kinase-GP-reductase multienzyme complex. This formation is thought to protect the highly labile glutamyl phosphate from the antagonistic nucleophilic and aqueous environment found in the cell. Finally, NADPH-dependent pyrroline-5-carboxylate reductase encoded by proC catalyzes the reduction of pyrroline 5-carboxylate into L-proline. Proline is metabolized in E. coli by returning to the form of L-glutamate, which is then degraded to α-ketoglutarate,which serves as an intermediary of the TCA cycle. Interestingly enough, L-glutamate, the obligate intermediate of the proline degradation pathway, is not able to serve as an outright source of carbon and energy for E. coli, because the rate at which glutamate transport supplies exogenous glutamate is not adequate. The process by which proline is turned into L-glutamate starts with L-proline interacting with ubiquinone through a bifunctional protein putA resulting in an ubiquinol, a hydrogen ion and a 1-pyrroline-5-carboxylic acid. The latter compound is then hydrated spontaneously resulting in a L-glutamic gamma-semialdehyde. This compound is then processed by interacting with water through an NAD driven bifunctional protein putA resulting in a hydrogen ion, NADH and L-glutamic acid.